One subsystem of BU_carveme_hom (zimmmermann-kogadeeva-group/GEMsembler), a genome-scale metabolic model of an organism or community that the file does not name: 5 reactions and 6 genes.
The model file names no subsystems; reactions are grouped by the subsystem or pathway that their identifiers have in BiGG, VMH, KEGG or MetaCyc, so a group may be only a fragment of its pathway.

reaction | equation | compartment | EC | gene rule | PMID
ABG4t2 | 4-aminobenzoate-glutamate [extracellular space] + H+ [extracellular space] → 4-aminobenzoate-glutamate [cytosol] + H+ [cytosol] | several | - | WP_005829063.1 | -
GALt2_3 | Beta D-Galactose [extracellular space] + H+ [extracellular space] → Beta D-Galactose [cytosol] + H+ [cytosol] | several | - | - | -
NAt6 | H+ [extracellular space] + Sodium [extracellular space] → H+ [cytosol] + Sodium [cytosol] | several | - | WP_005824960.1 or WP_005827676.1 or WP_005829250.1 | -
D sorbitol transport in via proton symport | H+ [extracellular space] + D-Sorbitol [extracellular space] → H+ [cytosol] + D-Sorbitol [cytosol] | several | - | WP_005824990.1 | -
Major Facilitator(MFS) TCDB:2.A.1.14.6 | Sodium [extracellular space] + Phosphate [extracellular space] → Sodium [cytosol] + Phosphate [cytosol] | several | - | WP_005830551.1 | -

Subsystem: Secondary transporters